Cardiolipin Biosynthesis CL(14:0/22:6(4Z,7Z,10Z,13Z,16Z,19Z)/20:4(5Z,8Z,11Z,14Z)/18:1(9Z)) (SMP0299489)

Organism: Mus musculus
Category: Metabolite Pathway / Metabolic

Description:
Cardiolipin (CL) is an important component of the inner mitochondrial membrane where it constitutes about 20% of the total lipid composition. It is essential for the optimal function of numerous enzymes that are involved in mitochondrial energy metabolism (Wikipedia). Cardiolipin biosynthesis occurs mainly in the mitochondria, but there also exists an alternative synthesis route for CDP-diacylglycerol that takes place in the endoplasmic reticulum. This second route may supplement this pathway. All membrane-localized enzymes are coloured dark green in the image. First, dihydroxyacetone phosphate (or glycerone phosphate) from glycolysis is used by the cytosolic enzyme glycerol-3-phosphate dehydrogenase [NAD(+)] to synthesize sn-glycerol 3-phosphate. Second, the mitochondrial outer membrane enzyme glycerol-3-phosphate acyltransferase esterifies an acyl-group to the sn-1 position of sn-glycerol 3-phosphate to form 1-acyl-sn-glycerol 3-phosphate (lysophosphatidic acid or LPA). Third, the enzyme 1-acyl-sn-glycerol-3-phosphate acyltransferase converts LPA into phosphatidic acid (PA or 1,2-diacyl-sn-glycerol 3-phosphate) by esterifying an acyl-group to the sn-2 position of the glycerol backbone. PA is then transferred to the inner mitochondrial membrane to continue cardiolipin synthesis. Fourth, magnesium-dependent phosphatidate cytidylyltransferase catalyzes the conversion of PA into CDP-diacylglycerol. Fifth, CDP-diacylglycerol--glycerol-3-phosphate 3-phosphatidyltransferase synthesizes phosphatidylglycerophosphate (PGP). Sixth, phosphatidylglycerophosphatase and protein-tyrosine phosphatase dephosphorylates PGP to form phosphatidylglycerol (PG). Last, cardiolipin synthase catalyzes the synthesis of cardiolipin by transferring a phosphatidyl group from a second CDP-diacylglycerol to PG. It requires a divalent metal cation cofactor.

Reactions among these elements:
1. Dihydroxyacetone phosphate + NADH => Glycerol 3-phosphate + NAD; enzyme: Glycerol-3-phosphate dehydrogenase [NAD(+)], cytoplasmic (Gpd1)
2. CDP-DG(14:0/18:1(9Z)) + Glycerol 3-phosphate => PGP(14:0/18:1(9Z)) + Cytidine monophosphate; enzyme: CDP-diacylglycerol--glycerol-3-phosphate 3-phosphatidyltransferase, mitochondrial
3. Tetradecanoyl-CoA  + Glycerol 3-phosphate => Coenzyme A + LysoPA(14:0/0:0); enzyme: Glycerol-3-phosphate acyltransferase (Gpam), glycerol-3-phosphate acyltransferase
4. LysoPA(14:0/0:0) + Oleoyl-CoA => Coenzyme A + PA(14:0/18:1(9Z)); enzyme: 1-Acyl-sn-glycerol-3-phosphate acyltransferase epsilon

Proteins:
Glycerol-3-phosphate dehydrogenase [NAD(+)], cytoplasmic (Gpd1, P13707); Glycerol-3-phosphate dehydrogenase [NAD(+)], cytoplasmic (Gpd1, Q5DTS5); 1-Acyl-sn-glycerol-3-phosphate acyltransferase epsilon (Agpat5, Q9D1E8); 1-acyl-sn-glycerol-3-phosphate acyltransferase epsilon (Agpat5, Q8CGN6); Phosphatidate cytidylyltransferase 2 (Cds2, Q99L43); Phosphatidate cytidylyltransferase 2 (Cds2, Q6NSU1); CDP-diacylglycerol--glycerol-3-phosphate 3-phosphatidyltransferase, mitochondrial (Pgs1, Q8BHF7); CDP-diacylglycerol--glycerol-3-phosphate 3-phosphatidyltransferase, mitochondrial (Pgs1, Q8R4R7); Phosphatidylglycerophosphatase and protein-tyrosine phosphatase 1 (Ptpmt1, Q66GT5); Phosphatidylglycerophosphatase and protein-tyrosine phosphatase 1 (Ptpmt1, Q9D622); Glycerol-3-phosphate acyltransferase; Cardiolipin synthase

Genes in the diagram:
Gpam, Crls1

Metabolites:
CDP-DG(14:0/18:1(9Z)); Coenzyme A; Cytidine monophosphate; Cytidine triphosphate; Dihydroxyacetone phosphate; Glycerol 3-phosphate; Hydrogen Ion; LysoPA(14:0/0:0); NAD; NADH; Oleoyl-CoA; PA(14:0/18:1(9Z)); PG(16:0/16:0); PGP(14:0/18:1(9Z)); Phosphate; Pyrophosphate; Tetradecanoyl-CoA ; Water

References:
PMID 3027100, PMID 3755721, PMID 3015943, PMID 1721057, PMID 16682971, PMID 16141072